ROS Detoxification in Helicobacter pylori 26695
Subsystem of iIT341_20260219_9430 (ranaabarghout/kinGEMs), a genome-scale metabolic model of Helicobacter pylori 26695. It holds 3 reactions and 3 genes.
The model file names no subsystems; reactions are grouped by the subsystem or pathway that their identifiers have in BiGG, VMH, KEGG or MetaCyc, so a group may be only a fragment of its pathway.

1. Catalase, EC 1.11.1.21, 1.11.1.6
   2 Hydrogen peroxide → 2 H2O + O2  (cytosol)
   Genes: HP0875

2. CCP, EC 1.11.1.5
   2 Ferrocytochrome c-553 + Hydrogen peroxide + 2 H+ → 2 Ferricytochrome c-553 + 2 H2O  (cytosol)
   Genes: HP1461

3. Superoxide dismutase, EC 1.15.1.1
   2 H+ + 2 Superoxide anion → Hydrogen peroxide + O2  (cytosol)
   Genes: HP0389